One subsystem of KEGGMatrix (TheMEMOLab/SalmonMicrobialGenomeAtlas_SMGA), a genome-scale metabolic model of an organism or community that the file does not name: 25 reactions.
The model file names no subsystems; reactions are grouped by the subsystem or pathway that their identifiers have in BiGG, VMH, KEGG or MetaCyc, so a group may be only a fragment of its pathway.

1. 2-Acetolactate pyruvate-lyase (carboxylating)
   CO2 + ALCTT ⇌ 2 pyr  (cytosol)

2. N-((R)-Pantothenoyl)-L-cysteine carboxy-lyase
   N-Pantothenoylcysteine ⇌ CO2 + ptth  (cytosol)

3. ATP:pantothenate 4'-phosphotransferase
   ATP C10H12N5O13P3 + ptth ⇌ ADP C10H12N5O10P2 + Pantetheine 4'-phosphate  (cytosol)

4. [Acyl-carrier-protein] 4'-pantetheine-phosphohydrolase
   H2O + ACP ⇌ Pantetheine 4'-phosphate + Apoprotein  (cytosol)

5. CoA:apo-[acyl-carrier-protein] pantetheinephosphotransferase
   CoA + Apoprotein ⇌ pap + ACP  (cytosol)

6. ATP:pantetheine-4'-phosphate adenylyltransferase
   ATP C10H12N5O13P3 + Pantetheine 4'-phosphate ⇌ Diphosphate + Dephospho-CoA  (cytosol)

7. ATP:dephospho-CoA 3'-phosphotransferase
   ATP C10H12N5O13P3 + Dephospho-CoA ⇌ ADP C10H12N5O10P2 + CoA  (cytosol)

8. Dephospho-CoA nucleotidohydrolase
   H2O + Dephospho-CoA ⇌ AMP C10H12N5O7P + Pantetheine 4'-phosphate  (cytosol)

9. N-[(R)-4'-Phosphopantothenoyl]-L-cysteine carboxy-lyase
   N-((R)-4-Phosphopantothenoyl)-L-cysteine ⇌ CO2 + Pantetheine 4'-phosphate  (cytosol)

10. (R)-pantetheine amidohydrolase
   H2O + ptth ⇌ Cysteamine + PAN  (cytosol)

11. Pantothenate amidohydrolase
   H2O + PAN ⇌ beta-Alanine + (R)-Pantoate  (cytosol)

12. (R)-4-phosphopantoate:beta-alanine ligase (AMP-forming)
   ATP C10H12N5O13P3 + beta-Alanine + (2R)-2-hydroxy-3,3-dimethyl-4-(phosphonatooxy)butanoate ⇌ Diphosphate + AMP C10H12N5O7P + D-4'-Phosphopantothenate  (cytosol)

13. ATP:pantothenate 4'-phosphotransferase
   ATP C10H12N5O13P3 + PAN ⇌ ADP C10H12N5O10P2 + D-4'-Phosphopantothenate  (cytosol)

14. (R)-4'-Phosphopantothenate:L-cysteine ligase
   ATP C10H12N5O13P3 + L-Cysteine + D-4'-Phosphopantothenate ⇌ Diphosphate + AMP C10H12N5O7P + N-((R)-4-Phosphopantothenoyl)-L-cysteine  (cytosol)

15. phosphopantothenate-cysteine ligase
   CTP C9H12N3O14P3 + L-Cysteine + D-4'-Phosphopantothenate ⇌ Diphosphate + CMP C9H12N3O8P + N-((R)-4-Phosphopantothenoyl)-L-cysteine  (cytosol)

16. ATP:pantothenate 4'-phosphotransferase
   ATP C10H12N5O13P3 + N-Pantothenoylcysteine ⇌ ADP C10H12N5O10P2 + N-((R)-4-Phosphopantothenoyl)-L-cysteine  (cytosol)

17. rxn01789
   NAD+ + (R)-Pantoate ⇌ H+ + NADH + (R)-4-Dehydropantoate  (cytosol)

18. (R)-4-dehydropantoate:NAD+ 4-oxidoreductase
   H2O + NAD+ + (R)-4-Dehydropantoate ⇌ H+ + NADH + (R)-3,3-Dimethylmalate  (cytosol)

19. (R)-3,3-Dimethylmalate:NAD+ oxidoreductase (decarboxylating)
   NAD+ + (R)-3,3-Dimethylmalate ⇌ CO2 + H+ + NADH + 3mob  (cytosol)

20. 2,3-Dihydroxy-3-methylbutanoate hydro-lyase
   2,3-Dihydroxy-isovalerate ⇌ H2O + 3mob  (cytosol)

21. 5,10-Methylenetetrahydrofolate:3-methyl-2-oxobutanoate
   H2O + 5,10-Methylenetetrahydrofolate + 3mob ⇌ thf + 2dhp  (cytosol)

22. (R)-Pantoate:NADP+ 2-oxidoreductase
   NADP+ + (R)-Pantoate ⇌ H+ + NADPH + 2dhp  (cytosol)

23. ATP:(R)-pantoate 4-phosphotransferase
   ATP C10H12N5O13P3 + (R)-Pantoate ⇌ ADP C10H12N5O10P2 + (2R)-2-hydroxy-3,3-dimethyl-4-(phosphonatooxy)butanoate  (cytosol)

24. rxn11582
   2 AH2 + PAN ⇌ H2O + 2 A + Pantol  (cytosol)

25. 2,3-Dihydroxy-3-methylbutanoate:NADP+ oxidoreductase (isomerizing)
   ALCTT + H+ + NADPH ⇌ NADP+ + 2,3-Dihydroxy-isovalerate  (cytosol)

Subsystem: Pantothenate and CoA biosynthesis